One subsystem of AGORA2 Escherichia coli ATCC 8739, a genome-scale metabolic model of Escherichia coli ATCC 8739, version 2.01: 7 reactions and 6 genes.

1. carbamate hydro-lyase, EC 4.2.1.104
   Cyanate + Water => Carbamate  (cytosol)
   Genes: ECOLC_RS17645 or WP_000616249.1

2. carbamate hydro-lyase, EC 4.2.1.104
   Carbamate + 2 proton <=> Carbon dioxide + Ammonium  (cytosol)
   Genes: WP_000616249.1 or ECOLC_RS17645

3. Cyanate C-N-lyase
   Cyanate + proton + Bicarbonate <=> Carbamate + Carbon dioxide  (cytosol)
   Genes: WP_000616249.1 or ECOLC_RS17645

4. NADH:hydroxylamine oxidoreductase
   Water + Nicotinamide adenine dinucleotide + Ammonium <=> 2 proton + Hydroxylamine + Nicotinamide adenine dinucleotide - reduced  (cytosol)
   Genes: WP_000458809.1 or ECOLC_RS14630

5. nitric oxide dioxygenase, EC 1.14.12.17
   Nicotinamide adenine dinucleotide - reduced + 2 Nitric oxide + 2 O2 => proton + Nicotinamide adenine dinucleotide + 2 Nitrate  (cytosol)
   Genes: 481805.6.1201_88.peg

6. nitric oxide dioxygenase, EC 1.14.12.17
   Nicotinamide adenine dinucleotide phosphate - reduced + 2 Nitric oxide + 2 O2 => proton + Nicotinamide adenine dinucleotide phosphate + 2 Nitrate  (cytosol)
   Genes: 481805.6.1201_88.peg

7. Ureidoglycolate hydrolase, EC 3.5.3.19
   Water + 2 proton + (-)-Ureidoglycolate => Carbon dioxide + glyoxylate + 2 Ammonium  (cytosol)
   Genes: ECOLC_RS16770

Subsystem: Nitrogen metabolism